Coproplasma_stercorigallinarum_corn_gapFilled_adapted (ParkinsonLab/Chicken_microbiome): L-serine degradation
Organism: an organism or community that the file does not name
3 reactions and 1 gene.

1. L-serine ammonia-lyase (rxn00165_c0), EC 4.3.1.17, 4.2.1.13
   L-Serine → Pyruvate + NH3  (cytosol)
   Genes: k141_628_56_1240

2. L-Serine hydro-lyase (deaminating) (rxn00426_c0), EC 4.3.1.17, 4.2.1.13
   L-Serine ⇌ H2O + Dehydroalanine  (cytosol)
   Genes: k141_628_56_1240

3. 2-Aminoacrylate aminohydrolase (rxn14245_c0), EC 4.3.1.17, 4.2.1.13
   H2O + Dehydroalanine → Pyruvate + NH3  (cytosol)
   Genes: k141_628_56_1240